A KEGG organism pathway
Organism: Methylobacterium sp. NMS14P (Prokaryotes > Bacteria > Alphaproteobacteria > Methylobacterium)
Derived from the reference map by orthology, which does not show that the pathway is active here.
Only part of this genome's gene assignments is listed here.

[Genes]
- LOK46_12875: 16S ribosomal RNA [K01977]
- rplA (LOK46_20305): large subunit ribosomal protein L1 [K02863]
- rplJ (LOK46_20295): large subunit ribosomal protein L10 [K02864]
- rplK (LOK46_20310): large subunit ribosomal protein L11 [K02867]
- rplN (LOK46_11925): large subunit ribosomal protein L14 [K02874]
- rplO (LOK46_11880): large subunit ribosomal protein L15 [K02876]
- rplP (LOK46_12015): large subunit ribosomal protein L16 [K02878]
- rplQ (LOK46_11835): large subunit ribosomal protein L17 [K02879]
- rplR (LOK46_11895): large subunit ribosomal protein L18 [K02881]
- rplT (LOK46_16995): large subunit ribosomal protein L20 [K02887]
- rplU (LOK46_00535): large subunit ribosomal protein L21 [K02888]
- rplV (LOK46_12005): large subunit ribosomal protein L22 [K02890]
- rplX (LOK46_11920): large subunit ribosomal protein L24 [K02895]
- LOK46_20830: 50S ribosomal protein L25/general stress protein Ctc [K02897]
- rpmA (LOK46_00530): large subunit ribosomal protein L27 [K02899]
- rpmB (LOK46_19585): large subunit ribosomal protein L28 [K02902]
- rpmC (LOK46_12020): large subunit ribosomal protein L29 [K02904]
- rplC (LOK46_11980): large subunit ribosomal protein L3 [K02906]
- rpmD (LOK46_11885): large subunit ribosomal protein L30 [K02907]
- rpmE (LOK46_28095): large subunit ribosomal protein L31 [K02909]
- rpmF (LOK46_27385): large subunit ribosomal protein L32 [K02911]
- rpmG (LOK46_18950): large subunit ribosomal protein L33 [K02913]
- rpmH (LOK46_18605): large subunit ribosomal protein L34 [K02914]
- rpmI (LOK46_16990): large subunit ribosomal protein L35 [K02916]
- ykgO (LOK46_00655): large subunit ribosomal protein L36 [K02919]
- rplE (LOK46_11915): large subunit ribosomal protein L5 [K02931]
- rplL (LOK46_20290): large subunit ribosomal protein L7/L12 [K02935]
- rplI (LOK46_28355): large subunit ribosomal protein L9 [K02939]
- rpsA (LOK46_13175): small subunit ribosomal protein S1 [K02945]
- rpsK (LOK46_11850): small subunit ribosomal protein S11 [K02948]
- rpsL (LOK46_11955): small subunit ribosomal protein S12 [K02950]
- rpsM (LOK46_11855): small subunit ribosomal protein S13 [K02952]
- rpsN (LOK46_11910): small subunit ribosomal protein S14 [K02954]
- rpsO (LOK46_04970): small subunit ribosomal protein S15 [K02956]
- rpsP (LOK46_19150): small subunit ribosomal protein S16 [K02959]
- rpsQ (LOK46_12025): small subunit ribosomal protein S17 [K02961]
- rpsR (LOK46_28365): small subunit ribosomal protein S18 [K02963]
- rpsS (LOK46_12000): small subunit ribosomal protein S19 [K02965]
- rpsU (LOK46_28945): small subunit ribosomal protein S21 [K02970]
- rpsC (LOK46_12010): small subunit ribosomal protein S3 [K02982]
- rpsD (LOK46_09180): small subunit ribosomal protein S4 [K02986]
- rpsE (LOK46_11890): small subunit ribosomal protein S5 [K02988]
- rpsF (LOK46_28370): small subunit ribosomal protein S6 [K02990]
- rpsG (LOK46_11960): small subunit ribosomal protein S7 [K02992]
- rpsH (LOK46_11905): small subunit ribosomal protein S8 [K02994]
- rpsI (LOK46_06105): small subunit ribosomal protein S9 [K02996]

This pathway is Ribosome - Methylobacterium sp. NMS14P.
KEGG pathway mens03010
Class: Genetic Information Processing > Translation
